Biosynthesis of various antibiotics - Treponema paraluiscuniculi L2
KEGG pathway tpaa00998
Organism: Treponema paraluiscuniculi L2 (Prokaryotes > Bacteria > Spirochaetota > Treponema)
Genes are placed on KEGG's reference pathway by orthology. The organism may not use every step.
Only part of this genome's gene assignments is listed here.
Class: Metabolism > Biosynthesis of other secondary metabolites

Reactions
- Anthraniloyl-CoA => 2-Methylquinolin-4-ol. Anthraniloyl-CoA + 2 Malonyl-CoA <=> 2-Methylquinolin-4-ol + 3 CO2 + 3 CoA (R12049, EC 2.3.1.-). Catalysed by acyl carrier protein: acpP (TPLL2_0808).
